Transport reactions in Homo sapiens (part 10 of 22)
Subsystem of Generic genome-scale metabolic model of Homo sapiens (QuantitativeBiology/ai-hackathon-humangem), a genome-scale metabolic model of Homo sapiens. It holds 4018 reactions and 538 genes.

1333. transport of cholate (cytosol to endoplasmic reticulum)
   cholate [cytosol] <=> cholate [endoplasmic reticulum]
   Evidence: PMID 15975683

1334. transport of cholate (cytosol to extracellular)
   ATP [cytosol] + cholate [cytosol] + H2O [cytosol] => ADP [cytosol] + cholate [extracellular] + H+ [cytosol] + Pi [cytosol]
   Genes: ABCB11 or ABCC3

1335. transport of cholate (cytosol to extracellular)
   cholate [extracellular] + 2 Na+ [extracellular] => cholate [cytosol] + 2 Na+ [cytosol]
   Genes: SLC10A1 or SLC10A2

1336. transport of glycocholate (cytosol to extracellular)
   glycocholate [extracellular] + HCO3- [cytosol] => glycocholate [cytosol] + HCO3- [extracellular]
   Genes: SLCO1A2 or SLCO1B3 or SLCO1B1

1337. Bile Acid Intracellular Transport, EC 2.4.1.88
   glycocholate [extracellular] <=> glycocholate [cytosol]

1338. Bile Acid Intracellular Transport
   glycocholate [peroxisome] <=> glycocholate [cytosol]

1339. transport of glycocholate and lepidimoide (cytosol to extracellular)
   glycocholate [cytosol] + lepidimoide [cytosol] <=> glycocholate [extracellular] + lepidimoide [extracellular]
   Genes: SLC10A1
   Evidence: PMID 15975683

1340. transport of glycochenodeoxycholate and lepidimoide (cytosol to extracellular)
   glycochenodeoxycholate [cytosol] + lepidimoide [cytosol] <=> glycochenodeoxycholate [extracellular] + lepidimoide [extracellular]

1341. Bile Acid Intracellular Transport, EC 1.14.19.1
   glycochenodeoxycholate [extracellular] <=> glycochenodeoxycholate [cytosol]

1342. Bile Acid Intracellular Transport, EC 1.14.19.1
   glycochenodeoxycholate [peroxisome] <=> glycochenodeoxycholate [cytosol]

1343. transport of prostaglandin D2 (cytosol to extracellular)
   HCO3- [cytosol] + prostaglandin D2 [extracellular] => HCO3- [extracellular] + prostaglandin D2 [cytosol]
   Genes: SLCO2A1

1344. transport of prostaglandin D2 (cytosol to endoplasmic reticulum)
   prostaglandin D2 [cytosol] <=> prostaglandin D2 [endoplasmic reticulum]

1345. transport of prostaglandin E1 (cytosol to extracellular)
   HCO3- [cytosol] + prostaglandin E1 [extracellular] => HCO3- [extracellular] + prostaglandin E1 [cytosol]
   Genes: SLCO2A1

1346. transport of prostaglandin E1 (cytosol to extracellular)
   ATP [cytosol] + H2O [cytosol] + prostaglandin E1 [cytosol] => ADP [cytosol] + H+ [cytosol] + Pi [cytosol] + prostaglandin E1 [extracellular]
   Genes: ABCC4

1347. transport of prostaglandin E1 (cytosol to extracellular)
   prostaglandin E1 [extracellular] => prostaglandin E1 [cytosol]
   Genes: SLCO2A1 or SLCO3A1
   Evidence: PMID 12883891, 12856180, 11023036, 1554704, 18021224, 4553030, 793184, 8725559, 8781017, 12739169

1348. transport of prostaglandin H2 (cytosol to extracellular)
   HCO3- [cytosol] + prostaglandin H2 [extracellular] => HCO3- [extracellular] + prostaglandin H2 [cytosol]
   Genes: SLCO2A1

1349. transport of prostaglandin H2 (cytosol to endoplasmic reticulum)
   prostaglandin H2 [cytosol] <=> prostaglandin H2 [endoplasmic reticulum]

1350. transport of prostaglandin H2 (cytosol to extracellular)
   prostaglandin H2 [cytosol] <=> prostaglandin H2 [extracellular]
   Genes: SLC22A10
   Evidence: PMID 12883891, 12856180, 11023036, 1554704, 18021224, 4553030, 793184, 8725559, 8781017, 12739169

1351. transport of prostaglandin I2 (cytosol to extracellular)
   HCO3- [cytosol] + prostaglandin I2 [extracellular] => HCO3- [extracellular] + prostaglandin I2 [cytosol]

1352. transport of prostaglandin I2 (cytosol to endoplasmic reticulum)
   prostaglandin I2 [cytosol] <=> prostaglandin I2 [endoplasmic reticulum]

1353. transport of prostaglandin I2 (cytosol to extracellular)
   prostaglandin I2 [cytosol] <=> prostaglandin I2 [extracellular]
   Genes: SLC22A10
   Evidence: PMID 12883891, 12856180, 11023036, 1554704, 18021224, 4553030, 793184, 8725559, 8781017, 12739169

1354. Transport by OATP1B Carriers into Extracellular Space
   coproporphyrin I [extracellular] + HCO3- [cytosol] => coproporphyrin I [cytosol] + HCO3- [extracellular]
   Genes: SLCO1B3 or SLCO1B1
   Evidence: PMID 26383540

1355. transport of coproporphyrin I (cytosol to extracellular)
   coproporphyrin I [cytosol] <=> coproporphyrin I [extracellular]

1356. Transport by Atb Binding Cassette Transporter ABCc2 into Extracellular Space, EC 7.6.2.2
   ATP [cytosol] + coproporphyrin I [cytosol] + H2O [cytosol] => ADP [cytosol] + coproporphyrin I [extracellular] + H+ [cytosol] + Pi [cytosol]
   Genes: ABCC2
   Evidence: PMID 19656454

1357. Transport by OATP1B Carriers into Extracellular Space, EC 7.6.2.2
   coproporphyrin III [extracellular] + HCO3- [cytosol] => coproporphyrin III [cytosol] + HCO3- [extracellular]
   Genes: SLCO1B3 or SLCO1B1 or SLCO2B1
   Evidence: PMID 26383540

1358. transport of coproporphyrin III (cytosol to extracellular)
   coproporphyrin III [cytosol] <=> coproporphyrin III [extracellular]

1359. Transport by Atb Binding Cassette Transporter ABCc2 into Extracellular Space
   ATP [cytosol] + coproporphyrin III [cytosol] + H2O [cytosol] => ADP [cytosol] + coproporphyrin III [extracellular] + H+ [cytosol] + Pi [cytosol]
   Genes: ABCC2 or ABCB6
   Evidence: PMID 19656454, 25573285

1360. transport of malonate (cytosol to extracellular)
   malonate [cytosol] <=> malonate [extracellular]

1361. transport of chloride and hydroxide (cytosol to extracellular)
   2 chloride [extracellular] + hydroxide [cytosol] => 2 chloride [cytosol] + hydroxide [extracellular]
   Genes: SLC26A6

1362. transport of 5-formyl-THF and hydroxide (cytosol to extracellular)
   5-formyl-THF [cytosol] + hydroxide [extracellular] <=> 5-formyl-THF [extracellular] + hydroxide [cytosol]
   Genes: SLC19A1
   Evidence: PMID 9602167

1363. 5-Formyltetrahydrofolate Transport via Anion Antiport
   5-formyl-THF [extracellular] + H2O [cytosol] <=> 5-formyl-THF [cytosol] + H2O [extracellular]
   Genes: SLC19A1
   Evidence: PMID 11375437, 14770311

1364. transport of 5-methyl-THF and hydroxide (cytosol to extracellular)
   5-methyl-THF [cytosol] + hydroxide [extracellular] <=> 5-methyl-THF [extracellular] + hydroxide [cytosol]
   Genes: SLC19A1
   Evidence: PMID 9602167

1365. 5-Methyltetrahydrofolate Transport via Anion Antiport
   5-methyl-THF [extracellular] + H2O [cytosol] <=> 5-methyl-THF [cytosol] + H2O [extracellular]
   Genes: SLC19A1
   Evidence: PMID 11375437, 14770311

1366. transport of 5-methyl-THF (cytosol to extracellular)
   5-methyl-THF [cytosol] <=> 5-methyl-THF [extracellular]
   Genes: FOLR1 or FOLR3

1367. transport of hydroxide and THF (cytosol to extracellular)
   hydroxide [extracellular] + THF [cytosol] <=> hydroxide [cytosol] + THF [extracellular]
   Genes: SLC19A1
   Evidence: PMID 9602167

1368. transport of hydroxide and thiamin-P (cytosol to extracellular)
   hydroxide [cytosol] + thiamin-P [extracellular] <=> hydroxide [extracellular] + thiamin-P [cytosol]
   Genes: SLC19A1
   Evidence: PMID 9602167

1369. transport of hydroxide and thiamin-PPP (cytosol to extracellular)
   3 hydroxide [extracellular] + thiamin-PPP [cytosol] => 3 hydroxide [cytosol] + thiamin-PPP [extracellular]
   Genes: SLC19A1
   Evidence: PMID 9602167

1370. Hydroxyprogesterone Transport, Antiport
   20alpha-hydroxy-4-pregnen-3-one [extracellular] + hydroxide [cytosol] <=> 20alpha-hydroxy-4-pregnen-3-one [cytosol] + hydroxide [extracellular]
   Evidence: PMID 17687501

1371. transport of 20alpha-hydroxy-4-pregnen-3-one (cytosol to extracellular)
   20alpha-hydroxy-4-pregnen-3-one [cytosol] <=> 20alpha-hydroxy-4-pregnen-3-one [extracellular]

1372. Hydroxyprogesterone Transport, Active
   20alpha-hydroxy-4-pregnen-3-one [extracellular] + ATP [cytosol] + H2O [cytosol] + Na+ [extracellular] => 20alpha-hydroxy-4-pregnen-3-one [cytosol] + ADP [cytosol] + H+ [cytosol] + Na+ [cytosol] + Pi [cytosol]
   Evidence: PMID 14980004

1373. Transport of Trans-4-Coumarate, Extracellular
   4-coumarate [cytosol] + hydroxide [extracellular] <=> 4-coumarate [extracellular] + hydroxide [cytosol]
   Genes: SLC22A11
   Evidence: PMID 21538853, 17229912

1374. Transport by Rfc into Extracellular Space
   5,10-methylene-THF [extracellular] + hydroxide [cytosol] <=> 5,10-methylene-THF [cytosol] + hydroxide [extracellular]
   Genes: SLC19A1
   Evidence: PMID 12852262

1375. transport of 5,10-methylene-THF (cytosol to mitochondria)
   5,10-methylene-THF [cytosol] <=> 5,10-methylene-THF [mitochondria]

1376. Transport by ABCa11 into Extracellular Space
   5,10-methylene-THF [cytosol] + ATP [cytosol] + H2O [cytosol] => 5,10-methylene-THF [extracellular] + ADP [cytosol] + H+ [cytosol] + Pi [cytosol]
   Genes: ABCB4 or ABCC2 or ABCC1 or ABCC5 or ABCG2 or ABCC11 or ABCC4
   Evidence: PMID 21568705

1377. Transport by Pcet into Extracellular Space
   5,10-methylene-THF [extracellular] + H+ [extracellular] => 5,10-methylene-THF [cytosol] + H+ [cytosol]
   Genes: SLC46A1
   Evidence: PMID 24653705, 23609145

1378. Transport by Folr into Extracellular Space, EC 7.6.2.2
   5,10-methylene-THF [extracellular] => 5,10-methylene-THF [cytosol]
   Genes: FOLR1 or FOLR3 or FOLR2
   Evidence: PMID 21568705

1379. Thiamine Monophosphate Transport in via Anion Antiport
   H2O [cytosol] + thiamin-P [extracellular] <=> H2O [extracellular] + thiamin-P [cytosol]
   Genes: SLC19A1
   Evidence: PMID 10542220, 14770311

1380. Thiamine Monophosphate Transport (Passive - Red Blood Cell)
   thiamin-P [extracellular] <=> thiamin-P [cytosol]
   Evidence: PMID 21749716

1381. Antiport of thiamine-diphosphate and thiamine-phosphate
   thiamin-P [cytosol] + thiamin-PP [mitochondria] <=> thiamin-P [mitochondria] + thiamin-PP [cytosol]
   Genes: SLC25A19
   Evidence: PMID 17035501

1382. Antiport of thiamine-phosphate and dATP
   dATP [cytosol] + thiamin-P [mitochondria] <=> dATP [mitochondria] + thiamin-P [cytosol]
   Genes: SLC25A19
   Evidence: PMID 17035501

1383. Antiport of thiamine-diphosphate and dATP
   dATP [cytosol] + thiamin-PP [mitochondria] <=> dATP [mitochondria] + thiamin-PP [cytosol]
   Genes: SLC25A19
   Evidence: PMID 17035501

1384. Tetrahydrofolate Transport via Anion Antiport
   H2O [cytosol] + THF [extracellular] <=> H2O [extracellular] + THF [cytosol]
   Genes: SLC19A1
   Evidence: PMID 11375437, 14770311

1385. transport of THF (cytosol to mitochondria)
   THF [cytosol] <=> THF [mitochondria]

1386. transport of THF (cytosol to lysosome)
   THF [cytosol] <=> THF [lysosome]

1387. Bile Acid Intracellular Transport, EC 6.2.1.5
   taurocholate [extracellular] <=> taurocholate [cytosol]

1388. Bile Acid Intracellular Transport, EC 3.2.1.26
   taurocholate [peroxisome] <=> taurocholate [cytosol]

1389. transport of prostaglandin G2 (cytosol to endoplasmic reticulum)
   prostaglandin G2 [cytosol] <=> prostaglandin G2 [endoplasmic reticulum]

1390. transport of prostaglandin G2 (cytosol to extracellular)
   prostaglandin G2 [cytosol] <=> prostaglandin G2 [extracellular]
   Genes: SLC22A10
   Evidence: PMID 12883891, 12856180, 11023036, 1554704, 18021224, 4553030, 793184, 8725559, 8781017, 12739169

1391. transport of prostaglandin F2beta (cytosol to extracellular)
   prostaglandin F2beta [cytosol] <=> prostaglandin F2beta [extracellular]
   Genes: SLC22A10
   Evidence: PMID 12883891, 12856180, 11023036, 1554704, 18021224, 4553030, 793184, 8725559, 8781017, 12739169

1392. transport of prostaglandin F1alpha (cytosol to extracellular)
   prostaglandin F1alpha [cytosol] <=> prostaglandin F1alpha [extracellular]
   Genes: SLC22A10
   Evidence: PMID 12883891, 12856180, 11023036, 1554704, 18021224, 4553030, 793184, 8725559, 8781017, 12739169

1393. transport of prostaglandin E3 (cytosol to extracellular)
   prostaglandin E3 [cytosol] <=> prostaglandin E3 [extracellular]
   Evidence: PMID 12883891, 12856180, 11023036, 1554704, 18021224, 4553030, 793184, 8725559, 8781017, 12739169

1394. Transport of Prostaglandin E3, Lactate Antiport
   L-lactate [extracellular] + prostaglandin E3 [cytosol] <=> L-lactate [cytosol] + prostaglandin E3 [extracellular]
   Evidence: PMID 11997326

1395. Transport of L-Lactate via Diffusion, Mitochondrial, EC 2.3.1.21
   L-lactate [cytosol] => L-lactate [mitochondria]
   Evidence: PMID 12096044, 16126913, 9733774

1396. transport of L-lactate (cytosol to mitochondria)
   H+ [cytosol] + L-lactate [cytosol] <=> H+ [mitochondria] + L-lactate [mitochondria]
   Genes: SLC16A1
   Evidence: PMID 12811560, 18305372

1397. transport of L-lactate (cytosol to peroxisome)
   H+ [cytosol] + L-lactate [cytosol] <=> H+ [peroxisome] + L-lactate [peroxisome]
   Genes: SLC16A1
   Evidence: PMID 12739169, 18305372

1398. Lactate Transport
   L-lactate [peroxisome] => L-lactate [cytosol]
   Genes: PXMP2
   Evidence: PMID 17173541, 19352492
   Note: PXMP2 forms a non-selective pore in the peroxisomal membrane; Pxmp2-/- mice keep part of this permeability (PMID:19352492)

1399. transport of L-lactate (cytosol to extracellular)
   H+ [extracellular] + L-lactate [extracellular] <=> H+ [cytosol] + L-lactate [cytosol]
   Genes: SLC16A8 or SLC16A7 or SLC16A3 or SLC16A1 or SLC16A4 or SLC16A5
   Evidence: PMID 12739169, 18305372, 11101640, 23935841, 31719150

1400. transport of L-lactate and pyruvate (cytosol to extracellular)
   L-lactate [cytosol] + pyruvate [extracellular] <=> L-lactate [extracellular] + pyruvate [cytosol]
   Genes: SLC16A8 or SLC16A7 or SLC16A3 or SLC16A1 or SLC16A4 or SLC16A5
   Evidence: PMID 12739169

1401. transport of formate and L-lactate (cytosol to extracellular)
   formate [extracellular] + L-lactate [cytosol] <=> formate [cytosol] + L-lactate [extracellular]
   Genes: SLC16A8 or SLC16A7 or SLC16A3 or SLC16A1 or SLC16A4 or SLC16A5
   Evidence: PMID 12739169

1402. transport of formate (cytosol to endoplasmic reticulum)
   formate [cytosol] <=> formate [endoplasmic reticulum]
   Genes: SLC19A1
   Evidence: PMID 11300510, 16171773, 18288723, 3768436, 911815

1403. transport of formate (cytosol to mitochondria)
   formate [cytosol] <=> formate [mitochondria]
   Genes: SLC19A1
   Evidence: PMID 11300510, 16171773, 18288723, 3768436, 911815

1404. transport of formate and pyruvate (cytosol to extracellular)
   formate [cytosol] + pyruvate [extracellular] <=> formate [extracellular] + pyruvate [cytosol]
   Genes: SLC16A8 or SLC16A7 or SLC16A1 or SLC16A4 or SLC16A5
   Evidence: PMID 12739169

1405. transport of formate and propanoate (cytosol to extracellular)
   formate [cytosol] + propanoate [extracellular] <=> formate [extracellular] + propanoate [cytosol]
   Genes: SLC16A1 or SLC16A4 or SLC16A5
   Evidence: PMID 12739169

1406. transport of butyrate and formate (cytosol to extracellular)
   butyrate [cytosol] + formate [extracellular] <=> butyrate [extracellular] + formate [cytosol]
   Genes: SLC16A4 or SLC16A5
   Evidence: PMID 12739169

1407. transport of butyrate and propanoate (cytosol to extracellular)
   butyrate [cytosol] + propanoate [extracellular] <=> butyrate [extracellular] + propanoate [cytosol]
   Genes: SLC16A7 or SLC16A1 or SLC16A4 or SLC16A5
   Evidence: PMID 12739169

1408. transport of butyrate and L-lactate (cytosol to extracellular)
   butyrate [extracellular] + L-lactate [cytosol] <=> butyrate [cytosol] + L-lactate [extracellular]
   Genes: SLC16A8 or SLC16A7 or SLC16A3 or SLC16A1 or SLC16A4 or SLC16A5
   Evidence: PMID 12739169

1409. transport of butyrate and retinoate (cytosol to extracellular)
   butyrate [cytosol] + retinoate [extracellular] <=> butyrate [extracellular] + retinoate [cytosol]
   Genes: SLC16A4 or SLC16A5
   Evidence: PMID 12739169

1410. Butyrate Transport by Smct1
   butyrate [extracellular] + Na+ [extracellular] <=> butyrate [cytosol] + Na+ [cytosol]
   Genes: SLC5A8

1411. Butyrate Transport via Proton Symport, Reversible
   butyrate [extracellular] + H+ [extracellular] <=> butyrate [cytosol] + H+ [cytosol]
   Genes: SLC16A1
   Evidence: PMID 10510291, 11827462, 12739169, 7835905, 8476015, 9508842, 9649795, 9824713

1412. transport of formate and retinoate (cytosol to extracellular)
   formate [cytosol] + retinoate [extracellular] <=> formate [extracellular] + retinoate [cytosol]
   Genes: SLC16A4 or SLC16A5
   Evidence: PMID 12739169

1413. transport of propanoate and retinoate (cytosol to extracellular)
   propanoate [cytosol] + retinoate [extracellular] <=> propanoate [extracellular] + retinoate [cytosol]
   Genes: SLC16A8 or SLC16A4 or SLC16A5
   Evidence: PMID 12739169

1414. Propionate Transport, Diffusion
   propanoate [extracellular] => propanoate [cytosol]
   Evidence: PMID 8135845

1415. Propionate Transport, Diffusion
   propanoate [cytosol] => propanoate [mitochondria]
   Evidence: PMID 8135845

1416. transport of propanoate and pyruvate (cytosol to extracellular)
   propanoate [cytosol] + pyruvate [extracellular] <=> propanoate [extracellular] + pyruvate [cytosol]
   Genes: SLC16A8 or SLC16A7 or SLC16A3 or SLC16A1 or SLC16A4 or SLC16A5
   Evidence: PMID 12739169

1417. transport of L-lactate and propanoate (cytosol to extracellular)
   L-lactate [cytosol] + propanoate [extracellular] <=> L-lactate [extracellular] + propanoate [cytosol]
   Genes: SLC16A8 or SLC16A7 or SLC16A3 or SLC16A1 or SLC16A4 or SLC16A5
   Evidence: PMID 12739169

1418. transport of L-lactate and retinoate (cytosol to extracellular)
   L-lactate [cytosol] + retinoate [extracellular] <=> L-lactate [extracellular] + retinoate [cytosol]
   Genes: SLC16A8 or SLC16A7 or SLC16A3 or SLC16A1 or SLC16A4 or SLC16A5
   Evidence: PMID 12739169

1419. transport of L-lactate (cytosol to extracellular)
   L-lactate [extracellular] + Na+ [extracellular] => L-lactate [cytosol] + Na+ [cytosol]
   Genes: SLC5A8

1420. transport of L-lactate and urate (cytosol to extracellular)
   L-lactate [cytosol] + urate [extracellular] => L-lactate [extracellular] + urate [cytosol]
   Genes: SLC22A12

1421. Transport of 15-Keto-Prostaglandin F2A, Lactate Antiport, EC 3.1.1.4
   15-keto-prostaglandin F2alpha [cytosol] + L-lactate [extracellular] <=> 15-keto-prostaglandin F2alpha [extracellular] + L-lactate [cytosol]
   Evidence: PMID 11997326

1422. Transport of Prostaglandin A2, Lactate Antiport
   L-lactate [extracellular] + prostaglandin A2 [cytosol] <=> L-lactate [cytosol] + prostaglandin A2 [extracellular]
   Evidence: PMID 11997326

1423. Transport of Prostaglandin J2, Lactate Antiport
   L-lactate [extracellular] + prostaglandin J2 [cytosol] <=> L-lactate [cytosol] + prostaglandin J2 [extracellular]
   Evidence: PMID 11997326

1424. Transport of 6-Oxo-Prostaglandin F1Alpha, Lactate Antiport
   6-oxo-prostaglandin F1alpha [cytosol] + L-lactate [extracellular] <=> 6-oxo-prostaglandin F1alpha [extracellular] + L-lactate [cytosol]
   Evidence: PMID 11997326

1425. Transport of 15-Deoxy-Pgd2, Antiport with Lactate
   15-deoxy-delta-12,14-PGD2 [cytosol] + L-lactate [extracellular] <=> 15-deoxy-delta-12,14-PGD2 [extracellular] + L-lactate [cytosol]
   Evidence: PMID 11997326

1426. Transport of Prostaglandin J2, Diffusion
   prostaglandin J2 [cytosol] <=> prostaglandin J2 [extracellular]

1427. transport of prostaglandin A2 (cytosol to extracellular)
   prostaglandin A2 [cytosol] <=> prostaglandin A2 [extracellular]
   Evidence: PMID 12883891, 12856180, 11023036, 1554704, 18021224, 4553030, 793184, 8725559, 8781017, 12739169

1428. transport of urate (cytosol to extracellular)
   ATP [cytosol] + H2O [cytosol] + urate [cytosol] => ADP [cytosol] + H+ [cytosol] + Pi [cytosol] + urate [extracellular]
   Genes: ABCC4
   Evidence: PMID 16586096

1429. transport of urate (cytosol to extracellular)
   urate [extracellular] => urate [cytosol]
   Genes: SLC2A9

1430. transport of retinoate (cytosol to extracellular)
   retinoate [cytosol] <=> retinoate [extracellular]

1431. transport of retinoate (cytosol to endoplasmic reticulum)
   retinoate [cytosol] => retinoate [endoplasmic reticulum]

1432. Propionate Transport by Smct1
   Na+ [extracellular] + propanoate [extracellular] <=> Na+ [cytosol] + propanoate [cytosol]
   Genes: SLC5A8

1433. Pyruvate Transport by Smct1
   Na+ [extracellular] + pyruvate [extracellular] <=> Na+ [cytosol] + pyruvate [cytosol]
   Genes: SLC5A8

1434. transport of chloride and formate (cytosol to extracellular)
   chloride [extracellular] + 2 formate [cytosol] => chloride [cytosol] + 2 formate [extracellular]
   Genes: SLC26A4

1435. transport of chloride and formate (cytosol to extracellular)
   2 chloride [extracellular] + formate [cytosol] => 2 chloride [cytosol] + formate [extracellular]
   Genes: SLC26A6

1436. transport of formate (cytosol to nucleus)
   formate [cytosol] <=> formate [nucleus]

1437. Transport of Prostaglandin E3, Intracellular
   prostaglandin E3 [nucleus] <=> prostaglandin E3 [cytosol]

1438. transport of prostaglandin D3 (cytosol to extracellular)
   prostaglandin D3 [cytosol] <=> prostaglandin D3 [extracellular]
   Genes: SLC22A10
   Evidence: PMID 12883891, 12856180, 11023036, 1554704, 18021224, 4553030, 793184, 8725559, 8781017, 12739169

1439. transport of arachidonate (cytosol to extracellular), EC 6.2.1.-
   arachidonate [extracellular] + Na+ [extracellular] => arachidonate [cytosol] + Na+ [cytosol]
   Genes: SLC27A6 or SLC27A1 or SLC27A3 or SLC27A4

1440. Arachidonate (N-C18:1) Transport by FATP
   arachidonate [extracellular] + ATP [cytosol] + CoA [cytosol] => AMP [cytosol] + arachidonoyl-CoA [cytosol] + PPi [cytosol]
   Genes: SLC27A1 or SLC27A4

1441. Fatty Acid Intracellular Transport, EC 2.3.1.21
   arachidonoyl-CoA [cytosol] <=> arachidonoyl-CoA [peroxisome]

1442. transport of arachidonyl-CoA (cytosol to peroxisome)
   arachidonoyl-CoA [cytosol] + ATP [cytosol] + H2O [cytosol] => ADP [cytosol] + arachidonoyl-CoA [peroxisome] + H+ [cytosol] + Pi [cytosol]
   Genes: IDH3G or PDZD4 or ABCD1 or PNCK or BCAP31
   Evidence: PMID 18619829

1443. transport of chloride (cytosol to extracellular)
   2 chloride [extracellular] + Na+ [extracellular] + NH4+ [extracellular] => 2 chloride [cytosol] + Na+ [cytosol] + NH4+ [cytosol]
   Genes: SLC12A2 or SLC12A1

1444. transport of chloride (cytosol to extracellular)
   chloride [extracellular] + NH4+ [extracellular] => chloride [cytosol] + NH4+ [cytosol]
   Genes: SLC12A7 or SLC12A4 or SLC12A6

1445. transport of chloride and iodide (cytosol to extracellular)
   chloride [extracellular] + iodide [cytosol] => chloride [cytosol] + iodide [extracellular]
   Genes: SLC26A4
   Evidence: PMID 15155570, 18565999

1446. transport of iodide (cytosol to extracellular)
   iodide [extracellular] + 2 Na+ [extracellular] => iodide [cytosol] + 2 Na+ [cytosol]
   Genes: SLC5A5
   Evidence: PMID 9341168, 12488351

1447. transport of iodide (cytosol to endoplasmic reticulum)
   iodide [cytosol] <=> iodide [endoplasmic reticulum]

1448. transport of iodide (cytosol to extracellular)
   iodide [cytosol] => iodide [extracellular]
   Genes: SLC5A8

1449. Transport of Guanidinoacetic Acid
   chloride [extracellular] + guanidinoacetate [extracellular] + 2 Na+ [extracellular] => chloride [cytosol] + guanidinoacetate [cytosol] + 2 Na+ [cytosol]

1450. Transport of Guanidinoacetic Acid
   guanidinoacetate [extracellular] <=> guanidinoacetate [cytosol]

1451. transport of beta-alanine and chloride (cytosol to extracellular)
   beta-alanine [extracellular] + chloride [extracellular] + 2 Na+ [extracellular] => beta-alanine [cytosol] + chloride [cytosol] + 2 Na+ [cytosol]
   Genes: SLC6A6 or SLC6A14

1452. transport of beta-alanine (cytosol to mitochondria)
   beta-alanine [cytosol] <=> beta-alanine [mitochondria]
   Evidence: PMID 10721894, 11787643, 12269802, 12504794, 16955229, 17401668, 18599538, 3132542, 487087, 551321, 6418146, 7731061, 8010975, 8382624, 8654117, 8899554, 911815, 917262

1453. transport of beta-alanine (cytosol to extracellular)
   ATP [cytosol] + 3 beta-alanine [cytosol] + H2O [cytosol] => ADP [cytosol] + 3 beta-alanine [extracellular] + H+ [cytosol] + Pi [cytosol]
   Genes: SLC32A1

1454. transport of beta-alanine (cytosol to extracellular)
   beta-alanine [extracellular] => beta-alanine [cytosol]
   Evidence: PMID 10721894, 11787643, 12269802, 12504794, 16955229, 17401668, 18599538, 3132542, 487087, 551321, 6418146, 7731061, 8010975, 8382624, 8654117, 8899554, 911815, 917262

1455. Transport of Beta Alanine by Pat1 in Renal And Intestinal Cells
   beta-alanine [extracellular] + H+ [extracellular] => beta-alanine [cytosol] + H+ [cytosol]
   Genes: SLC36A1
   Evidence: PMID 17123464, 18400692, 11390972, 15345686, 18195088

1456. transport of beta-alanine and chloride (cytosol to extracellular)
   beta-alanine [extracellular] + 2 chloride [extracellular] + 3 Na+ [extracellular] => beta-alanine [cytosol] + 2 chloride [cytosol] + 3 Na+ [cytosol]
   Genes: SLC6A12

1457. transport of chloride and choline (cytosol to extracellular)
   chloride [extracellular] + choline [extracellular] + Na+ [extracellular] => chloride [cytosol] + choline [cytosol] + Na+ [cytosol]
   Genes: SLC5A7

1458. transport of choline (cytosol to extracellular)
   choline [cytosol] <=> choline [extracellular]
   Genes: SLC44A1 or SLC22A2 or SLC44A2 or SLC44A5 or SLC44A3 or SLC22A1 or SLC22A5 or SLC44A4
   Evidence: PMID 16636297, 18632827, 8707261

1459. transport of choline (cytosol to extracellular)
   choline [extracellular] + Na+ [extracellular] => choline [cytosol] + Na+ [cytosol]
   Genes: SLC5A7

1460. transport of choline (cytosol to nucleus)
   choline [cytosol] <=> choline [nucleus]

1461. transport of choline (cytosol to Golgi apparatus)
   choline [cytosol] <=> choline [Golgi apparatus]

1462. transport of choline (cytosol to endoplasmic reticulum)
   choline [cytosol] <=> choline [endoplasmic reticulum]

1463. transport of choline (cytosol to mitochondria)
   choline [cytosol] <=> choline [mitochondria]

1464. transport of taurine (cytosol to peroxisome)
   taurine [cytosol] <=> taurine [peroxisome]
   Genes: SLC6A6

1465. transport of taurine (cytosol to peroxisome)
   Na+ [cytosol] + taurine [cytosol] <=> Na+ [peroxisome] + taurine [peroxisome]
   Genes: SLC6A6

1466. Secretion of Taurine
   taurine [cytosol] => taurine [extracellular]
   Evidence: PMID 14992263

1467. transport of taurine (cytosol to extracellular)
   2 Na+ [extracellular] + taurine [extracellular] => 2 Na+ [cytosol] + taurine [cytosol]
   Genes: SLC6A6

1468. Transport of Taurine by Pat1
   H+ [extracellular] + taurine [extracellular] => H+ [cytosol] + taurine [cytosol]
   Genes: SLC36A1
   Evidence: PMID 19074966, 18195088, 18400692, 15345686, 17123464, 11416204

1469. Transport of L-Cysteate, Diffusion
   L-cysteate [cytosol] => L-cysteate [mitochondria]

1470. transport of estrone 3-sulfate (cytosol to extracellular)
   estrone 3-sulfate [extracellular] => estrone 3-sulfate [cytosol]
   Genes: SLCO2B1
   Evidence: PMID 12883891, 12856180, 11023036, 1554704, 18021224, 4553030, 793184, 8725559, 8781017, 12739169

1471. transport of estrone 3-sulfate (cytosol to extracellular)
   estrone 3-sulfate [extracellular] + 2 Na+ [extracellular] => estrone 3-sulfate [cytosol] + 2 Na+ [cytosol]
   Genes: SLC10A1 or SLC10A2

1472. Estrone-Sulphate Transport by ABCa8
   ATP [cytosol] + estrone 3-sulfate [extracellular] + H2O [cytosol] => ADP [cytosol] + estrone 3-sulfate [cytosol] + H+ [cytosol] + Pi [cytosol]
   Genes: ABCA8

1473. transport of (S)-2-hydroxyglutarate and estrone 3-sulfate (cytosol to extracellular)
   estrone 3-sulfate [extracellular] + (S)-2-hydroxyglutarate [cytosol] => estrone 3-sulfate [cytosol] + (S)-2-hydroxyglutarate [extracellular]
   Genes: SLC22A11
   Evidence: PMID 18365245

1474. Transport of (S)-2-hydroxyglutarate, sodium symport (NaDC3)
   3 Na+ [extracellular] + (S)-2-hydroxyglutarate [extracellular] => 3 Na+ [cytosol] + (S)-2-hydroxyglutarate [cytosol]
   Genes: SLC13A3
   Evidence: PMID 18365245, 21264516

1475. transport of 2-aminoadipate 6-semialdehyde (cytosol to mitochondria)
   2-aminoadipate 6-semialdehyde [cytosol] + L-2-aminoadipate [mitochondria] <=> 2-aminoadipate 6-semialdehyde [mitochondria] + L-2-aminoadipate [cytosol]

1476. Transport of L-2-Aminoadipate
   L-2-aminoadipate [extracellular] <=> L-2-aminoadipate [cytosol]

1477. transport of acetate (cytosol to Golgi apparatus)
   acetate [cytosol] <=> acetate [Golgi apparatus]
   Genes: SLC16A13

1478. transport of acetate (cytosol to peroxisome)
   acetate [peroxisome] <=> acetate [cytosol]
   Genes: PXMP2
   Evidence: PMID 19352492
   Note: PXMP2 forms a non-selective pore in the peroxisomal membrane; Pxmp2-/- mice keep part of this permeability (PMID:19352492)

1479. transport of 2-hydroxybutyrate (cytosol to extracellular)
   2-hydroxybutyrate [extracellular] + H+ [extracellular] => 2-hydroxybutyrate [cytosol] + H+ [cytosol]
   Genes: SLC16A7 or SLC16A3 or SLC16A1

1480. transport of decanoic acid (cytosol to extracellular)
   decanoic acid [extracellular] <=> decanoic acid [cytosol]
   Genes: SLC27A6 or FABP3 or SLC27A1 or CD36 or SLC27A3 or FABP2 or FABP1 or FABP7 or FABP5 or SLC27A4 or FABP6 or FABP4 or FABP12 or FABP9
   Evidence: PMID 12856180, 12883891, 11023036, 1554704, 18021224, 4553030, 793184, 8725559, 8781017, 12739169

1481. ATP-Binding Cassette (ABC) Tcdb:3.A.1.211.1, EC 1.3.1.27
   ATP [cytosol] + decanoic acid [cytosol] + H2O [cytosol] => ADP [cytosol] + decanoic acid [extracellular] + H+ [cytosol] + Pi [cytosol]
   Genes: ABCA1
   Evidence: PMID 16858612

1482. transport of heptylic acid (cytosol to extracellular)
   heptylic acid [extracellular] <=> heptylic acid [cytosol]
   Genes: SLC27A6 or FABP3 or SLC27A1 or CD36 or SLC27A3 or FABP2 or FABP1 or FABP7 or FABP5 or SLC27A4 or FABP6 or FABP4 or FABP12 or FABP9

1483. transport of hexanoic acid (cytosol to extracellular)
   hexanoic acid [extracellular] <=> hexanoic acid [cytosol]
   Genes: SLC27A6 or FABP3 or SLC27A1 or CD36 or SLC27A3 or FABP2 or FABP1 or FABP7 or FABP5 or SLC27A4 or FABP6 or FABP4 or FABP12 or FABP9

1484. Transport of Hexanoate (N-C6:0), Mitochondrial
   hexanoic acid [mitochondria] <=> hexanoic acid [cytosol]

1485. Transport of Hexanoate (N-C6:0), Peroxisome
   hexanoic acid [peroxisome] <=> hexanoic acid [cytosol]

1486. transport of nonanoic acid (cytosol to extracellular)
   nonanoic acid [extracellular] <=> nonanoic acid [cytosol]
   Genes: SLC27A6 or FABP3 or SLC27A1 or CD36 or SLC27A3 or FABP2 or FABP1 or FABP7 or FABP5 or SLC27A4 or FABP6 or FABP4 or FABP12 or FABP9

1487. transport of octanoic acid (cytosol to extracellular)
   octanoic acid [extracellular] <=> octanoic acid [cytosol]
   Genes: SLC27A6 or FABP3 or SLC27A1 or CD36 or SLC27A3 or FABP2 or FABP1 or FABP7 or FABP5 or SLC27A4 or FABP6 or FABP4 or FABP12 or FABP9

1488. transport of undecylic acid (cytosol to extracellular)
   undecylic acid [extracellular] <=> undecylic acid [cytosol]
   Genes: SLC27A6 or FABP3 or SLC27A1 or CD36 or SLC27A3 or FABP2 or FABP1 or FABP7 or FABP5 or SLC27A4 or FABP6 or FABP4 or FABP12 or FABP9

1489. transport of valeric acid (cytosol to extracellular)
   valeric acid [extracellular] <=> valeric acid [cytosol]
   Genes: FABP3 or SLC27A1 or CD36 or SLC27A3 or FABP2 or FABP1 or FABP7 or FABP5 or SLC27A4 or FABP6 or FABP4 or FABP12 or FABP9

1490. transport of cholesterol-ester pool (extracellular to lysosome)
   cholesterol-ester pool [extracellular] => cholesterol-ester pool [lysosome]
   Genes: SCARB1

1491. transport of cholesterol-ester pool (lysosome to endoplasmic reticulum)
   cholesterol-ester pool [lysosome] => cholesterol-ester pool [endoplasmic reticulum]

1492. transport of cholesterol-ester pool (cytosol to endoplasmic reticulum)
   cholesterol-ester pool [cytosol] <=> cholesterol-ester pool [endoplasmic reticulum]

1493. 10-Formyltetrahydrofolate Mitochondrial Transport via Diffusion
   10-formyl-THF [cytosol] <=> 10-formyl-THF [mitochondria]
   Evidence: PMID 11375437

1494. Cholesterol Precursor Intracellular Transport
   provitamin D3 [endoplasmic reticulum] <=> provitamin D3 [cytosol]

1495. Transport of Cholesta-5, 7-Dien-3Beta-Ol, Active Transport, EC 3.1.1.4
   ATP [cytosol] + H2O [cytosol] + provitamin D3 [cytosol] => ADP [cytosol] + H+ [cytosol] + Pi [cytosol] + provitamin D3 [extracellular]

1496. Transport of Cholesta-5, 7-Dien-3Beta-Ol, Diffusion, EC 3.1.1.4
   provitamin D3 [cytosol] <=> provitamin D3 [extracellular]

1497. acetyl-CoA transport
   acetyl-CoA [cytosol] <=> acetyl-CoA [endoplasmic reticulum]
   Genes: SLC33A1

1498. Fatty Acid Intracellular Transport
   (7Z,10Z,13Z,16Z)-docosatetraenoyl-CoA [cytosol] <=> (7Z,10Z,13Z,16Z)-docosatetraenoyl-CoA [peroxisome]

1499. V-Type ATPase, H+ Transporting, Lysosomal, EC 7.1.2.2
   3 ATP [cytosol] + 7 H+ [cytosol] + 3 H2O [cytosol] => 3 ADP [cytosol] + 10 H+ [lysosome] + 3 Pi [cytosol]
   Genes: ((ATP6AP1 and ATP6V0A4 and ATP6V0E1 and ATP6V0B and ATP6V0D2 and ATP6V0C) or (ATP6AP1 and ATP6V0E1 and ATP6V0B and ATP6V0D2 and ATP6V0A2 and ATP6V0C) or (ATP6AP1 and ATP6V0A4 and ATP6V0E1 and ATP6V0B and ATP6V0D1 and ATP6V0C) or (ATP6V0A1 and ATP6AP1 and ATP6V0E1 and ATP6V0B and ATP6V0D2 and ATP6V0C) or (ATP6V0A1 and ATP6AP1 and ATP6V0E1 and ATP6V0B and ATP6V0D1 and ATP6V0C) or (ATP6AP1 and TCIRG1 and ATP6V0E1 and ATP6V0B and ATP6V0D1 and ATP6V0C) or (ATP6AP1 and ATP6V0E1 and ATP6V0B and ATP6V0D1 and ATP6V0A2 and ATP6V0C) or (ATP6AP1 and TCIRG1 and ATP6V0E1 and ATP6V0B and ATP6V0D2 and ATP6V0C)) and ((ATP6V1H and ATP6V1D and ATP6V1A and ATP6V1F and ATP6V1G1 and ATP6V1B2 and ATP6V1C1 and ATP6V1E2) or (ATP6V1H and ATP6V1D and ATP6V1A and ATP6V1B1 and ATP6V1F and ATP6V1G1 and ATP6V1C1 and ATP6V1E2) or (ATP6V1H and ATP6V1D and ATP6V1A and ATP6V1F and ATP6V1G1 and ATP6V1C2 and ATP6V1B2 and ATP6V1E2) or (ATP6V1H and ATP6V1D and ATP6V1A and ATP6V1F and ATP6V1E1 and ATP6V1G1 and ATP6V1B2 and ATP6V1C1) or (ATP6V1H and ATP6V1D and ATP6V1A and ATP6V1B1 and ATP6V1F and ATP6V1E1 and ATP6V1G1 and ATP6V1C1) or (ATP6V1H and ATP6V1D and ATP6V1A and ATP6V1F and ATP6V1B2 and ATP6V1C1 and ATP6V1G2 and ATP6V1E2) or (ATP6V1H and ATP6V1D and ATP6V1A and ATP6V1F and ATP6V1C2 and ATP6V1B2 and ATP6V1G2 and ATP6V1E2) or (ATP6V1H and ATP6V1D and ATP6V1A and ATP6V1F and ATP6V1E1 and ATP6V1B2 and ATP6V1C1 and ATP6V1G2) or (ATP6V1H and ATP6V1D and ATP6V1A and ATP6V1B1 and ATP6V1F and ATP6V1E1 and ATP6V1G3 and ATP6V1C1) or (ATP6V1H and ATP6V1D and ATP6V1A and ATP6V1F and ATP6V1C2 and ATP6V1B2 and ATP6V1G3 and ATP6V1E2) or (ATP6V1H and ATP6V1D and ATP6V1A and ATP6V1B1 and ATP6V1F and ATP6V1E1 and ATP6V1C2 and ATP6V1G2) or (ATP6V1H and ATP6V1D and ATP6V1A and ATP6V1B1 and ATP6V1F and ATP6V1C2 and ATP6V1G2 and ATP6V1E2) or (ATP6V1H and ATP6V1D and ATP6V1A and ATP6V1B1 and ATP6V1F and ATP6V1E1 and ATP6V1C1 and ATP6V1G2) or (ATP6V1H and ATP6V1D and ATP6V1A and ATP6V1F and ATP6V1B2 and ATP6V1G3 and ATP6V1C1 and ATP6V1E2) or (ATP6V1H and ATP6V1D and ATP6V1A and ATP6V1F and ATP6V1E1 and ATP6V1B2 and ATP6V1G3 and ATP6V1C1) or (ATP6V1H and ATP6V1D and ATP6V1A and ATP6V1B1 and ATP6V1F and ATP6V1C1 and ATP6V1G2 and ATP6V1E2) or (ATP6V1H and ATP6V1D and ATP6V1A and ATP6V1B1 and ATP6V1F and ATP6V1G3 and ATP6V1C1 and ATP6V1E2) or (ATP6V1H and ATP6V1D and ATP6V1A and ATP6V1F and ATP6V1E1 and ATP6V1C2 and ATP6V1B2 and ATP6V1G3) or (ATP6V1H and ATP6V1D and ATP6V1A and ATP6V1F and ATP6V1E1 and ATP6V1C2 and ATP6V1B2 and ATP6V1G2) or (ATP6V1H and ATP6V1D and ATP6V1A and ATP6V1B1 and ATP6V1F and ATP6V1E1 and ATP6V1C2 and ATP6V1G3) or (ATP6V1H and ATP6V1D and ATP6V1A and ATP6V1B1 and ATP6V1F and ATP6V1C2 and ATP6V1G3 and ATP6V1E2) or (ATP6V1H and ATP6V1D and ATP6V1A and ATP6V1B1 and ATP6V1F and ATP6V1G1 and ATP6V1C2 and ATP6V1E2) or (ATP6V1H and ATP6V1D and ATP6V1A and ATP6V1B1 and ATP6V1F and ATP6V1E1 and ATP6V1G1 and ATP6V1C2) or (ATP6V1H and ATP6V1D and ATP6V1A and ATP6V1F and ATP6V1E1 and ATP6V1G1 and ATP6V1C2 and ATP6V1B2))
   Evidence: PMID 10224039, 12628346, 33065002

1500. Beta-Tocopherol (Vit. E) Transport
   Beta-Tocopherol [extracellular] => Beta-Tocopherol [cytosol]

1501. Benzoate Transport (Diffusion), EC 3.5.1.6
   benzoate [extracellular] <=> benzoate [cytosol]

1502. Benzene Transporter, Endoplasmic Reticulum
   benzoate [cytosol] <=> benzoate [endoplasmic reticulum]

1503. Intracellular Transport of Benzoate
   benzoate [cytosol] <=> benzoate [mitochondria]

1504. Intracellular Transport, EC 1.1.1.197
   CDP-diacylglycerol-LD-PI pool [cytosol] <=> CDP-diacylglycerol-LD-PI pool [mitochondria]

1505. Fatty Acid Intracellular Transport
   (7Z,10Z,13Z,16Z,19Z)-docosapentaenoyl-CoA [cytosol] <=> (7Z,10Z,13Z,16Z,19Z)-docosapentaenoyl-CoA [peroxisome]

1506. CO2 Nuclear Transport via Diffusion
   CO2 [nucleus] <=> CO2 [cytosol]

1507. Crmp Hs Transport, EC 2.7.7.15
   ceramide-1P pool [cytosol] <=> ceramide-1P pool [extracellular]
   Evidence: PMID 15585321

1508. Carnitine Transport Peroxisome to Mitochondria
   4,8-dimethylnonanoylcarnitine [peroxisome] <=> 4,8-dimethylnonanoylcarnitine [mitochondria]
   Evidence: PMID 12814641, 15464416

1509. Transport of Diacylglycerol, Endoplasmatic Reticulum, EC 3.5.4.4
   1,2-diacylglycerol-LD-TAG pool [endoplasmic reticulum] => 1,2-diacylglycerol-LD-TAG pool [cytosol]

1510. Diacylglycerol Transport, EC 2.7.1.107
   1,2-diacylglycerol-LD-TAG pool [extracellular] <=> 1,2-diacylglycerol-LD-TAG pool [cytosol]

1511. transport of 1,2-diacylglycerol-LD-TAG pool (cytosol to nucleus)
   1,2-diacylglycerol-LD-TAG pool [nucleus] <=> 1,2-diacylglycerol-LD-TAG pool [cytosol]
   Evidence: PMID 29937227, 32530796
   Note: Lipid with no transporter: the outer nuclear membrane is continuous with the ER and joins the inner nuclear membrane at the nuclear pores, so the lipid reaches the nuclear envelope and inner nuclear membrane by lateral diffusion in this continuous membrane (PMID:29937227, PMID:32530796).